One subsystem of 1431450.3 (emmamglass/PATHGENN), a genome-scale metabolic model of Helicobacter pylori PMSS1: 14 reactions and 14 genes.
The model file names no subsystems; reactions are grouped by the subsystem or pathway that their identifiers have in BiGG, VMH, KEGG or MetaCyc, so a group may be only a fragment of its pathway.
Identifiers like psyc:DABAL43B_1131 are KEGG genes, often of other species, which seem to stand in for this genome's matching genes.

1. Alanine--Glyoxylate Aminotransferase, EC 2.6.1.44
   L-Alanine + Glyoxalate <=> Pyruvate + Glycine  (cytosol)
   Genes: psyc:DABAL43B_1131

2. L-Alanine:NAD+ oxidoreductase (deaminating), EC 1.4.1.1
   H2O + NAD + L-Alanine <=> NADH + NH3 + Pyruvate + H+  (cytosol)
   Genes: heb:U063_1558

3. (S)-1-Pyrroline-5-Carboxylate:Nadp+ Oxidoreductase, EC 1.5.1.12
   1-Pyrroline-5-carboxylate + 2 H2O + NADP <=> NADPH + L-Glutamate + H+  (cytosol)
   Genes: hpyf:HPOKI422_00545

4. Glutamate Dehydrogenase 2, EC 1.4.1.3, 1.4.1.4
   H2O + NADP + L-Glutamate <=> NH3 + NADPH + 2-Oxoglutarate + H+  (cytosol)
   Genes: hey:MWE_1251 or fpe:Ferpe_2010

5. GOGAT, EC 1.4.1.13
   NADP + 2 L-Glutamate <=> NADPH + 2-Oxoglutarate + L-Glutamine + H+  (cytosol)
   Genes: fpe:Ferpe_2010

6. 2-Oxoglutaramate amidohydrolase, EC 3.5.1.-, 3.5.1.111, 3.5.1.3
   2-Oxoglutaramate + H2O <=> NH3 + 2-Oxoglutarate  (cytosol)
   Genes: hpyl:HPOK310_0315

7. 2-oxoglutarate-glutamate aminotransferase, EC 2.6.1.1
   2-Oxoglutarate + L-Aspartate <=> L-Glutamate + Oxaloacetate  (cytosol)
   Genes: hpyb:HPOKI102_03655

8. 1-Pyrroline-5-Carboxylate Dehydrogenase, EC 1.5.1.12
   2 H2O + NAD + 1-Pyrroline-5-carboxylate <=> NADH + L-Glutamate + H+  (cytosol)
   Genes: hpyf:HPOKI422_00545

9. Glutamate-Ammonia Ligase, EC 6.3.1.2
   ATP + NH3 + L-Glutamate => ADP + Phosphate + L-Glutamine + H+  (cytosol)
   Genes: hpg:HPG27_471

10. GLUN, EC 3.5.1.2, 3.5.1.38, 6.3.5.4
   H2O + L-Glutamine => NH3 + L-Glutamate  (cytosol)
   Genes: haxi:HAALTHF_04080n or hen:HPSNT_06205 or hpb:HELPY_0903

11. Glucosamine--Fructose-6-Phosphate Aminotransferase (Isomerizing), EC 2.6.1.16
   L-Glutamine + D-fructose-6-phosphate <=> L-Glutamate + D-Glucosamine phosphate  (cytosol)
   Genes: hph:HPLT_07620

12. 2-Oxosuccinamate amidohydrolase, EC 3.5.1.-, 3.5.1.3
   2-Oxosuccinamate + H2O <=> Oxaloacetate + NH3  (cytosol)
   Genes: hpyl:HPOK310_0315

13. ASNN, EC 3.5.1.1, 3.5.1.38
   L-Asparagine + H2O => NH3 + L-Aspartate  (cytosol)
   Genes: hpyi:K750_06060

14. L-Aspartate ammonia-lyase, EC 3.5.1.38, 4.3.1.1
   L-Aspartate <=> NH3 + Fumarate  (cytosol)
   Genes: hpa:HPAG1_0634

Subsystem: Alanine, aspartate and glutamate metabolism